One subsystem of S82_minglc_871_04-11-2021 (andreas-wagner-uzh/community-assembly-2022), a genome-scale metabolic model of an organism or community that the file does not name: 8 reactions.
The model file names no subsystems; reactions are grouped by the subsystem or pathway that their identifiers have in BiGG, VMH, KEGG or MetaCyc, so a group may be only a fragment of its pathway.

1. Uridine:orthophosphate ribosyltransferase
   Phosphate + uri ⇌ ura + Ribose 1-phosphate  (cytosol)

2. 5,6-Dihydrothymine:NADP+ oxidoreductase
   NADP + Dihydrothymine ⇌ NADPH + H+ + thym  (cytosol)

3. dCTP aminohydrolase
   H2O + dCTP → NH3 + dutp  (cytosol)

4. UDP diphosphohydrolase
   H2O + udp → Phosphate + ump  (cytosol)

5. dCDP nucleotidohydrolase
   H2O + dcdp → Phosphate + dcmp  (cytosol)

6. dATP:uridine 5'-phosphotransferase
   dATP + uri → ump + dadp  (cytosol)

7. dCTP aminohydrolase (dUMP-forming)
   2 H2O + dCTP → PPi + NH3 + dump  (cytosol)

8. ITP:uridine 5'-phosphotransferase
   ITP + uri → IDP + ump  (cytosol)

Subsystem: Pyrimidine metabolism